TCA cycle in an organism or community that the file does not name
Subsystem of GintestinalisAssemblageADH (maureencarey/paradigm), a genome-scale metabolic model of an organism or community that the file does not name. It holds 3 reactions and 2 genes.
The model file names no subsystems; reactions are grouped by the subsystem or pathway that their identifiers have in BiGG, VMH, KEGG or MetaCyc, so a group may be only a fragment of its pathway.

reaction | equation | compartment | EC | gene rule | PMID
Pyruvate carboxylase | ATP + Bicarbonate + Pyruvate → ADP + H+ + Oxaloacetate + Phosphate | cytoplasm | 6.4.1.1 | DHA2_113021-t26_1-p1 | -
Pyruvate dehydrogenase (dihydrolipoamide dehydrogenase) reversible | Dihydrolipoamide + NAD+ → H+ + Lipoamide + NADH | cytoplasm | 1.8.1.4 | DHA2_33769-t26_1-p1 | -
AKO | 2-Oxoglutarate + FAD + H2O → CO2 + FADH2 + Succinate | cytoplasm | - | - | -